De Novo Triacylglycerol Biosynthesis TG(18:3(6Z,9Z,12Z)/14:1(9Z)/20:3(8Z,11Z,14Z)) (SMP0159570)

Organism: Bos taurus
Category: Metabolite Pathway / Metabolic
Propagated by homology from SMP0033302

Summary:
A triglyceride (TG, triacylglycerol, TAG, or triacylglyceride) is an ester derived from glycerol and three fatty acids. Triglycerides are the main constituents of body fat in humans and other animals, as well as vegetable fat. They are also present in the blood to enable the bidirectional transference of adipose fat and blood glucose from the liver, and are a major component of human skin oils. (Wikipedia) De novo biosynthesis of triglycerides is also known as the phosphatidic acid pathway, and it is mainly associated with the liver and adipose tissue. All membrane-localized enzymes are coloured dark green in the image. First, dihydroxyacetone phosphate (or glycerone phosphate) from glycolysis is used by the cytosolic enzyme glycerol-3-phosphate dehydrogenase [NAD(+)] to synthesize sn-glycerol 3-phosphate. Second, the mitochondrial outer membrane enzyme glycerol-3-phosphate acyltransferase esterifies an acyl-group to the sn-1 position of sn-glycerol 3-phosphate to form 1-acyl-sn-glycerol 3-phosphate (lysophosphatidic acid or LPA). The next three steps are localized to the endoplasmic reticulum membrane. The enzyme 1-acyl-sn-glycerol-3-phosphate acyltransferase converts LPA into phosphatidic acid (1,2-diacyl-sn-glycerol 3-phosphate) by esterifying an acyl-group to the sn-2 position of the glycerol backbone. Next, magnesium-dependent phosphatidate phosphatase catalyzes the conversion of phosphatidic acid into diacylglycerol. Last, the enzyme diacylglycerol O-acyltransferase synthesizes triacylglycerol from diacylglycerol and a fatty acyl-CoA.

Proteins:
Glycerol-3-phosphate dehydrogenase [NAD(+)], cytoplasmic (GPD1, Q5EA88)

Metabolites:
Coenzyme A; DG(18:3(6Z,9Z,12Z)/14:1(9Z)/0:0); Dihomo-γ-Linolenoyl-CoA; Dihydroxyacetone phosphate; Glycerol 3-phosphate; Hydrogen Ion; LysoPA(18:3(6Z,9Z,12Z)/0:0); Myristoleoyl-CoA; NAD; NADH; PA(18:3(6Z,9Z,12Z)/14:1(9Z)); Phosphate; TG(18:3(6Z,9Z,12Z)/14:1(9Z)/20:3(8Z,11Z,14Z)); Water; γ-Linolenoyl-CoA

Reactions among these elements:
1. Dihydroxyacetone phosphate + NADH => Glycerol 3-phosphate + NAD; catalysed by Glycerol-3-phosphate dehydrogenase [NAD(+)], cytoplasmic (GPD1)
2. γ-Linolenoyl-CoA + Glycerol 3-phosphate => Coenzyme A + LysoPA(18:3(6Z,9Z,12Z)/0:0); catalysed by Glycerol-3-phosphate acyltransferase (GNPAT)
3. LysoPA(18:3(6Z,9Z,12Z)/0:0) + Myristoleoyl-CoA => Coenzyme A + PA(18:3(6Z,9Z,12Z)/14:1(9Z)); catalysed by 1-Acyl-sn-glycerol-3-phosphate acyltransferase
4. PA(18:3(6Z,9Z,12Z)/14:1(9Z)) + Water => DG(18:3(6Z,9Z,12Z)/14:1(9Z)/0:0) + Phosphate; catalysed by Phosphatidate phosphatase
5. DG(18:3(6Z,9Z,12Z)/14:1(9Z)/0:0) + Dihomo-γ-Linolenoyl-CoA => TG(18:3(6Z,9Z,12Z)/14:1(9Z)/20:3(8Z,11Z,14Z)) + Coenzyme A; catalysed by Diacylglycerol O-acyltransferase

References:
PMID 16305752, PMID 16276094, PMID 11860120, PMID 19393038, PMID 11827942, PMID 12077321